Pathway: Metabolic pathways - Pseudoxanthomonas mexicana (part 7 of 8)
KEGG pathway pmex01100
Organism: Pseudoxanthomonas mexicana (Prokaryotes > Bacteria > other Gammaproteobacteria > Pseudoxanthomonas)
The steps and any description are KEGG's general ones. This genome's genes are matched to them by orthology.

## Further reactions
* CMP <=> Cytidine. CMP + H2O <=> Cytidine + Orthophosphate (R00511, EC 3.1.3.5). Catalysed by 5'-nucleotidase: H4W19_03275; 5'/3'-nucleotidase: surE.
* Uracil <=> Cytosine. Cytosine + H2O <=> Uracil + Ammonia (R00974, EC 3.5.4.1). Catalysed by cytosine/creatinine deaminase: H4W19_15485.
* CDP <=> CMP. ATP + CMP <=> ADP + CDP (R00512, EC 2.7.4.25). Catalysed by CMP/dCMP kinase: H4W19_04990.
* dCTP <=> dUTP. dCTP + H2O <=> dUTP + Ammonia (R02325, EC 3.5.4.13). Catalysed by dCTP deaminase: H4W19_06910.
* dUDP <=> dUMP. ATP + dUMP <=> ADP + dUDP (R02098, EC 2.7.4.9). Catalysed by dTMP kinase: H4W19_01785.
* L-Serine <=> D-Serine (R00589, EC 5.1.1.10). Catalysed by amino-acid racemase: H4W19_06465.
* L-Serine <=> Dehydroalanine. L-Serine <=> Dehydroalanine + H2O (R00590, EC 4.3.1.17). Catalysed by L-serine dehydratase: H4W19_09160.
* L-Serine <=> L-Cysteine. L-Serine + Hydrogen sulfide <=> L-Cysteine + H2O (R00891, EC 4.2.1.22). Catalysed by cystathionine beta-synthase: H4W19_16420.
* L-Serine <=> 5,10-Methylenetetrahydromethanopterin. L-Serine + 5,6,7,8-Tetrahydromethanopterin <=> 5,10-Methylenetetrahydromethanopterin + Glycine + H2O (R09099, EC 2.1.2.1). Catalysed by glycine hydroxymethyltransferase: H4W19_09555.
* N-Acetyl-D-glucosamine <=> N-Acetyl-alpha-D-glucosamine 1-phosphate. N-Acetyl-D-glucosamine + ATP <=> N-Acetyl-alpha-D-glucosamine 1-phosphate + ADP (R08968, EC 2.7.1.162, 2.7.1.-). Catalysed by N-acetylmuramate 1-kinase: H4W19_08830.
* Chitobiose <=> N-Acetyl-D-glucosamine. Chitobiose + H2O <=> 2 N-Acetyl-D-glucosamine (R00022, EC 3.2.1.52). Catalysed by beta-N-acetylhexosaminidase: nagZ (H4W19_01960); hexosaminidase: H4W19_14180.
* Uroporphyrinogen I <=> Coproporphyrinogen I. Uroporphyrinogen I <=> Coproporphyrinogen I + 4 CO2 (R04972, EC 4.1.1.37). Catalysed by uroporphyrinogen decarboxylase: H4W19_09115.
* Heme <=> Heme O. Heme + H2O + trans,trans-Farnesyl diphosphate <=> Heme O + Diphosphate (R07411, EC 2.5.1.141). Catalysed by heme o synthase: H4W19_14085.
* Heme O <=> Heme A. Heme O + H2O + 2 Acceptor <=> Heme A + 2 Reduced acceptor (R07412, EC 1.17.99.9). Catalysed by heme a synthase: H4W19_14080.
* Hydroxyproline <=> L-1-Pyrroline-3-hydroxy-5-carboxylate. Hydroxyproline + NAD+ <=> L-1-Pyrroline-3-hydroxy-5-carboxylate + NADH + H+ (R03291, EC 1.5.1.2). Catalysed by pyrroline-5-carboxylate reductase: H4W19_09065.
* Hydroxyproline <=> L-1-Pyrroline-3-hydroxy-5-carboxylate. Hydroxyproline + NADP+ <=> L-1-Pyrroline-3-hydroxy-5-carboxylate + NADPH + H+ (R03293, EC 1.5.1.2). Catalysed by pyrroline-5-carboxylate reductase: H4W19_09065.
* alpha-D-Ribose 1-phosphate <=> D-Ribose 5-phosphate (R01057, EC 5.4.2.2). Catalysed by phosphomannomutase / phosphoglucomutase: H4W19_14965.
* UMP <=> UTP. UTP + H2O <=> UMP + Diphosphate (R00662, EC 3.6.1.9, 3.6.1.-). Catalysed by nucleoside triphosphate diphosphatase: mazG; nucleoside triphosphate pyrophosphatase: maf; UTP pyrophosphatase: H4W19_13420.
* UMP <=> Uridine. UMP + H2O <=> Uridine + Orthophosphate (R00963, EC 3.1.3.5). Catalysed by 5'-nucleotidase: H4W19_03275; 5'/3'-nucleotidase: surE.
* UMP <=> Uracil. UMP + Diphosphate <=> Uracil + 5-Phospho-alpha-D-ribose 1-diphosphate (R00966, EC 2.4.2.9). Catalysed by uracil phosphoribosyltransferase: upp (H4W19_08150).
* UMP <=> Uracil. UMP + H2O <=> Uracil + D-Ribose 5-phosphate (R12955, EC 3.2.2.10). Catalysed by pyrimidine/purine-5'-nucleotide nucleosidase: H4W19_08395.
* Riboflavin <=> FMN. FMN + H2O <=> Riboflavin + Orthophosphate (R00548, EC 3.1.3.102). Catalysed by FMN hydrolase / 5-amino-6-(5-phospho-D-ribitylamino)uracil phosphatase: H4W19_10785.
* Thiamin diphosphate <=> Thiamin monophosphate. Thiamin diphosphate + H2O <=> Thiamin monophosphate + Orthophosphate (R00615, EC 3.6.1.-). Catalysed by ribosome biogenesis GTPase / thiamine phosphate phosphatase: rsgA.
* Thiamin diphosphate <=> Thiamin triphosphate. Thiamin diphosphate + ADP <=> Thiamin triphosphate + AMP (R11319, EC 2.7.4.3). Catalysed by adenylate kinase: H4W19_10385.
* Inositol 1-phosphate <=> myo-Inositol. Inositol 1-phosphate + H2O <=> myo-Inositol + Orthophosphate (R01185, EC 3.1.3.25). Catalysed by myo-inositol-1(or 4)-monophosphatase: H4W19_08090.
* Menaquinone <=> Menaquinol. Menaquinone + H+ + NADH <=> Menaquinol + NAD+ (R02964, EC 1.6.5.2). Catalysed by NAD(P)H dehydrogenase (quinone): wrbA (H4W19_07045), wrbA (H4W19_17775); NAD(P)H dehydrogenase (quinone): H4W19_03225.
* 2-Polyprenyl-6-methoxyphenol <=> 2-Polyprenyl-6-methoxy-1,4-benzoquinone. 2-Polyprenyl-6-methoxyphenol + Oxygen <=> 2-Polyprenyl-6-methoxy-1,4-benzoquinone + H2O (R08773, EC 1.14.13.-). Catalysed by 2-octaprenyl-6-methoxyphenol hydroxylase: ubiH.
* 2-Polyprenyl-6-methoxy-1,4-benzoquinone <=> 2-Polyprenyl-3-methyl-6-methoxy-1,4-benzoquinone. 2-Polyprenyl-6-methoxy-1,4-benzoquinone + S-Adenosyl-L-methionine <=> 2-Polyprenyl-3-methyl-6-methoxy-1,4-benzoquinone + S-Adenosyl-L-homocysteine (R08774). Catalysed by demethylmenaquinone methyltransferase / 2-methoxy-6-polyprenyl-1,4-benzoquinol methylase: ubiE.
* 2-Polyprenyl-3-methyl-6-methoxy-1,4-benzoquinone <=> 2-Polyprenyl-3-methyl-5-hydroxy-6-methoxy-1,4-benzoquinone. 2-Polyprenyl-3-methyl-6-methoxy-1,4-benzoquinone + Reduced acceptor + Oxygen <=> 2-Polyprenyl-3-methyl-5-hydroxy-6-methoxy-1,4-benzoquinone + Acceptor + H2O (R08775, EC 1.14.13.-). Catalysed by 3-demethoxyubiquinol 3-hydroxylase: H4W19_17510; 3-demethoxyubiquinol 3-hydroxylase: H4W19_07445, coq7.
* Links Ubiquinol and Ubiquinone. 2 Ubiquinol + Oxygen + 4 H+ <=> 2 Ubiquinone + 2 H2O + 4 H+ (R11325, EC 7.1.1.7). Catalysed by cytochrome bd ubiquinol oxidase subunit I: H4W19_11330; cytochrome bd ubiquinol oxidase subunit II: cydB (H4W19_11325).
* Links Ubiquinol and Ubiquinone. 2 Ubiquinol + Oxygen + 8 H+ <=> 2 Ubiquinone + 2 H2O + 8 H+ (R11335, EC 7.1.1.3). Catalysed by cytochrome o ubiquinol oxidase subunit II: cyoA (H4W19_00380); cytochrome o ubiquinol oxidase subunit I: cyoB (H4W19_00385).
* meso-2,6-Diaminoheptanedioate <=> UDP-N-acetylmuramoyl-L-alanyl-gamma-D-glutamyl-meso-2,6-diaminopimelate. ATP + UDP-N-acetylmuramoyl-L-alanyl-D-glutamate + meso-2,6-Diaminoheptanedioate <=> ADP + Orthophosphate + UDP-N-acetylmuramoyl-L-alanyl-gamma-D-glutamyl-meso-2,6-diaminopimelate (R02788, EC 6.3.2.13). Catalysed by UDP-N-acetylmuramoyl-L-alanyl-D-glutamate--2,6-diaminopimelate ligase: H4W19_09435.
* UDP-N-acetylmuramoyl-L-alanyl-gamma-D-glutamyl-meso-2,6-diaminopimelate <=> UDP-N-acetylmuramoyl-L-alanyl-D-glutamyl-6-carboxy-L-lysyl-D-alanyl-D-alanine. ATP + UDP-N-acetylmuramoyl-L-alanyl-gamma-D-glutamyl-meso-2,6-diaminopimelate + D-Alanyl-D-alanine <=> ADP + Orthophosphate + UDP-N-acetylmuramoyl-L-alanyl-D-glutamyl-6-carboxy-L-lysyl-D-alanyl-D-alanine (R04617, EC 6.3.2.10). Catalysed by UDP-N-acetylmuramoyl-tripeptide--D-alanyl-D-alanine ligase: H4W19_09430.
* UDP-N-acetylmuramoyl-L-alanyl-D-glutamyl-6-carboxy-L-lysyl-D-alanyl-D-alanine <=> Undecaprenyl-diphospho-N-acetylmuramoyl-L-alanyl-D-glutamyl-meso-2,6-diaminopimeloyl-D-alanyl-D-alanine. UDP-N-acetylmuramoyl-L-alanyl-D-glutamyl-6-carboxy-L-lysyl-D-alanyl-D-alanine + di-trans,poly-cis-Undecaprenyl phosphate <=> UMP + Undecaprenyl-diphospho-N-acetylmuramoyl-L-alanyl-D-glutamyl-meso-2,6-diaminopimeloyl-D-alanyl-D-alanine (R05630, EC 2.7.8.13). Catalysed by phospho-N-acetylmuramoyl-pentapeptide-transferase: H4W19_09425.
* Undecaprenyl-diphospho-N-acetylmuramoyl-L-alanyl-D-glutamyl-meso-2,6-diaminopimeloyl-D-alanyl-D-alanine <=> Undecaprenyl-diphospho-N-acetylmuramoyl-(N-acetylglucosamine)-L-alanyl-D-glutamyl-meso-2,6-diaminopimeloyl-D-alanyl-D-alanine. Undecaprenyl-diphospho-N-acetylmuramoyl-L-alanyl-D-glutamyl-meso-2,6-diaminopimeloyl-D-alanyl-D-alanine + UDP-N-acetyl-alpha-D-glucosamine <=> Undecaprenyl-diphospho-N-acetylmuramoyl-(N-acetylglucosamine)-L-alanyl-D-glutamyl-meso-2,6-diaminopimeloyl-D-alanyl-D-alanine + UDP (R05032, EC 2.4.1.227). Catalysed by UDP-N-acetylglucosamine--N-acetylmuramyl-(pentapeptide) pyrophosphoryl-undecaprenol N-acetylglucosamine transferase: murG (H4W19_09415).
* UDP-glucose <=> D-Glucose 1-phosphate. UDP-glucose + H2O <=> UMP + D-Glucose 1-phosphate (R00287, EC 3.6.1.9). Catalysed by nucleoside triphosphate diphosphatase: mazG.
* Sucrose <=> D-Glucose + D-Fructose. Sucrose + H2O <=> D-Fructose + D-Glucose (R00801, EC 3.2.1.20). Catalysed by alpha-glucosidase: H4W19_02255, H4W19_08545.
* alpha,alpha-Trehalose <=> D-Glucose. alpha,alpha-Trehalose + Orthophosphate <=> D-Glucose + beta-D-Glucose 1-phosphate (R02727, EC 2.4.1.64). Catalysed by alpha,alpha-trehalose phosphorylase: pgmB (H4W19_11640).
* Cellobiose <=> D-Glucose. Cellobiose + H2O <=> 2 D-Glucose (R00306, EC 3.2.1.21). Catalysed by beta-glucosidase: H4W19_05910, H4W19_08250, H4W19_17215.
* Cellodextrin <=> Cellobiose. Cellodextrin + (n-2) H2O <=> (n-2) D-Glucose + Cellobiose (R02887, EC 3.2.1.21). Catalysed by beta-glucosidase: H4W19_05910, H4W19_08250, H4W19_17215.
* beta-D-Glucoside <=> D-Glucose. beta-D-Glucoside + H2O <=> D-Glucose + ROH (R03527, EC 3.2.1.21). Catalysed by beta-glucosidase: H4W19_05910, H4W19_08250, H4W19_17215.
* O-Succinyl-L-homoserine <=> 2-Oxobutanoate. O-Succinyl-L-homoserine + H2O <=> 2-Oxobutanoate + Succinate + Ammonia (R00999, EC 2.5.1.48). Catalysed by cystathionine gamma-synthase: H4W19_09180.
* O-Succinyl-L-homoserine <=> L-Homocysteine. O-Succinyl-L-homoserine + Hydrogen sulfide <=> L-Homocysteine + Succinate (R01288, EC 2.5.1.48). Catalysed by cystathionine gamma-synthase: H4W19_09180.
* (Indol-3-yl)acetamide <=> Indole-3-acetate. (Indol-3-yl)acetamide + H2O <=> Indole-3-acetate + Ammonia (R03096, EC 3.5.1.4). Catalysed by amidase: H4W19_18105.
* L-Formylkynurenine <=> Formylanthranilate. L-Formylkynurenine + H2O <=> Formylanthranilate + L-Alanine (R03936, EC 3.7.1.3). Catalysed by kynureninase: kynU.
* Formylanthranilate <=> Anthranilate. Formylanthranilate + H2O <=> Formate + Anthranilate (R00988, EC 3.5.1.9). Catalysed by arylformamidase: H4W19_13550.
* Anthranilate <=> L-Kynurenine. L-Kynurenine + H2O <=> Anthranilate + L-Alanine (R00987, EC 3.7.1.3). Catalysed by kynureninase: kynU.
* 3-Hydroxyanthranilate <=> Cinnavalininate. 2 3-Hydroxyanthranilate + 4 Oxygen <=> Cinnavalininate + 2 Superoxide + 2 Hydrogen peroxide + 2 H+ (R02670, EC 1.11.1.21, 1.11.1.6). Catalysed by catalase: H4W19_00810, H4W19_04120, H4W19_13040; catalase-peroxidase: katG.
* Nicotinate D-ribonucleotide <=> Deamino-NAD+. Deamino-NAD+ + H2O <=> AMP + Nicotinate D-ribonucleotide (R03004, EC 3.6.1.22, 3.6.1.9). Catalysed by NAD+ diphosphatase: nudC (H4W19_11045); nucleoside triphosphate diphosphatase: mazG.
* Nicotinate D-ribonucleotide <=> Nicotinate D-ribonucleoside. Nicotinate D-ribonucleotide + H2O <=> Nicotinate D-ribonucleoside + Orthophosphate (R03346, EC 3.1.3.5). Catalysed by 5'-nucleotidase: H4W19_03275; 5'/3'-nucleotidase: surE.
* NAD+ <=> NADP+. ATP + NAD+ <=> ADP + NADP+ (R00104, EC 2.7.1.23). Catalysed by NAD+ kinase: H4W19_03265.
* NAD+ <=> Nicotinamide. NAD+ + Histone N6-acetyl-L-lysine + H2O <=> Nicotinamide + Histone-L-lysine + O-Acetyl-ADP-ribose + H+ (R10633, EC 2.3.1.286). Catalysed by NAD-dependent protein deacetylase/lipoamidase: H4W19_13555.
* NAD+ <=> Nicotinamide. NAD+ + Protein N6-acetyl-L-lysine + H2O <=> Nicotinamide + Protein lysine + O-Acetyl-ADP-ribose + H+ (R10634, EC 2.3.1.286). Catalysed by NAD-dependent protein deacetylase/lipoamidase: H4W19_13555.
* NAD+ <=> NADP+. NADPH + NAD+ + H+ <=> NADP+ + NADH + H+ (R13176, EC 7.1.1.1). Catalysed by proton-translocating NAD(P)+ transhydrogenase subunit alpha: H4W19_17645, H4W19_17665; proton-translocating NAD(P)+ transhydrogenase subunit beta: H4W19_17675.
* dGDP <=> dGTP. dGTP + Pyruvate <=> dGDP + Phosphoenolpyruvate (R01858, EC 2.7.1.40). Catalysed by pyruvate kinase: pyk.
* dGDP <=> dGMP. ATP + dGMP <=> ADP + dGDP (R02090, EC 2.7.4.8). Catalysed by guanylate kinase: gmk.
* dCDP <=> dCMP. ATP + dCMP <=> ADP + dCDP (R01665, EC 2.7.4.25). Catalysed by CMP/dCMP kinase: H4W19_04990.
* 4-Methyl-2-oxopentanoate <=> L-Leucine. L-Leucine + H2O + NAD+ <=> 4-Methyl-2-oxopentanoate + Ammonia + NADH + H+ (R01088, EC 1.4.1.9). Catalysed by leucine dehydrogenase: H4W19_02720.
* Links Enzyme N6-(lipoyl)lysine + 4-Methyl-2-oxopentanoate and [Dihydrolipoyllysine-residue (2-methylpropanoyl)transferase] S-(3-methylbutanoyl)dihydrolipoyllysine. 4-Methyl-2-oxopentanoate + Enzyme N6-(lipoyl)lysine <=> [Dihydrolipoyllysine-residue (2-methylpropanoyl)transferase] S-(3-methylbutanoyl)dihydrolipoyllysine + CO2 (R01702, EC 1.2.4.4). Catalysed by 2-oxoisovalerate dehydrogenase E1 component subunit alpha: pdhA; 2-oxoisovalerate dehydrogenase E1 component subunit beta: H4W19_16090; 2-oxoisovalerate dehydrogenase E1 component: H4W19_06195.
* L-Alanine <=> Pyruvate. L-Alanine + NAD+ + H2O <=> Pyruvate + Ammonia + NADH + H+ (R00396, EC 1.4.1.1). Catalysed by alanine dehydrogenase: ald (H4W19_01030).
* L-Alanine <=> D-Alanine (R00401, EC 5.1.1.1). Catalysed by alanine racemase: alr (H4W19_03400).
* 4-Guanidinobutanamide <=> 4-Guanidinobutanoate. 4-Guanidinobutanamide + H2O <=> 4-Guanidinobutanoate + Ammonia (R03180, EC 3.5.1.4). Catalysed by amidase: H4W19_18105.
* L-Arginine <=> D-Arginine (R00567, EC 5.1.1.10). Catalysed by amino-acid racemase: H4W19_06465.
* 4-Guanidinobutanal <=> 4-Guanidinobutanoate. 4-Guanidinobutanal + NAD+ + H2O <=> 4-Guanidinobutanoate + NADH + H+ (R03177, EC 1.2.1.54). Catalysed by 4-guanidinobutyraldehyde dehydrogenase / NAD-dependent aldehyde dehydrogenase: H4W19_01045.
* Indole <=> L-Tryptophan. L-Serine + Indole <=> L-Tryptophan + H2O (R00674, EC 4.2.1.20). Catalysed by tryptophan synthase alpha chain: H4W19_06805; tryptophan synthase beta chain: trpB.
* Pyridoxal phosphate <=> Pyridoxamine phosphate. Pyridoxamine phosphate + H2O + Oxygen <=> Pyridoxal phosphate + Ammonia + Hydrogen peroxide (R00277, EC 1.4.3.5). Catalysed by pyridoxamine 5'-phosphate oxidase: pdxH.
* D-Gluconic acid <=> D-Glucono-1,5-lactone. D-Glucono-1,5-lactone + H2O <=> D-Gluconic acid (R01519, EC 3.1.1.17). Catalysed by gluconolactonase: H4W19_14025.
* 2-Dehydro-3-deoxy-D-gluconate <=> (4S)-4,6-Dihydroxy-2,5-dioxohexanoate. 2-Dehydro-3-deoxy-D-gluconate + NAD+ <=> (4S)-4,6-Dihydroxy-2,5-dioxohexanoate + NADH + H+ (R01542, EC 1.1.1.127). Catalysed by 2-dehydro-3-deoxy-D-gluconate 5-dehydrogenase: kduD (H4W19_15815).
* O-Phospho-L-serine <=> L-Cysteine. O-Phospho-L-serine + Hydrogen sulfide <=> L-Cysteine + Orthophosphate (R07274, EC 2.5.1.47). Catalysed by cysteine synthase: cysK, H4W19_17205.
* Tryptamine <=> Indole-3-acetaldehyde. Tryptamine + H2O + Oxygen <=> Indole-3-acetaldehyde + Ammonia + Hydrogen peroxide (R02173, EC 1.4.3.4). Catalysed by monoamine oxidase: H4W19_13675.
* Thymidine <=> dTMP. ATP + Thymidine <=> ADP + dTMP (R01567, EC 2.7.1.21). Catalysed by thymidine kinase: H4W19_12300.
* dTTP <=> dTMP. dTTP + H2O <=> dTMP + Diphosphate (R11323, EC 3.6.1.9, 3.6.1.-). Catalysed by nucleoside triphosphate diphosphatase: mazG; nucleoside triphosphate pyrophosphatase: maf.
* dTMP <=> Thymine. dTMP + H2O <=> Thymine + 2-Deoxy-D-ribose 1-phosphate (R12956, EC 3.2.2.10). Catalysed by pyrimidine/purine-5'-nucleotide nucleosidase: H4W19_08395.
* Thymidine <=> dTMP. dTMP + H2O <=> Thymidine + Orthophosphate (R01569, EC 3.1.3.5). Catalysed by 5'-nucleotidase: H4W19_03275; 5'/3'-nucleotidase: surE.
* 7,8-Diaminononanoate <=> 8-Amino-7-(carboxyamino)nonanoate. 7,8-Diaminononanoate + CO2 <=> 8-Amino-7-(carboxyamino)nonanoate (R12933, EC 6.3.3.3). Catalysed by dethiobiotin synthetase: bioD.
* 3-Hydroxypimeloyl-CoA <=> 3-Oxopimeloyl-CoA. 3-Hydroxypimeloyl-CoA + NAD+ <=> 3-Oxopimeloyl-CoA + NADH + H+ (R05305, EC 1.1.1.35). Catalysed by 3-hydroxyacyl-CoA dehydrogenase / enoyl-CoA hydratase / 3-hydroxybutyryl-CoA epimerase: H4W19_01885; 3-hydroxyacyl-CoA dehydrogenase: H4W19_04935.
* 3-Oxopimeloyl-CoA <=> Glutaryl-CoA. 3-Oxopimeloyl-CoA + CoA <=> Glutaryl-CoA + Acetyl-CoA (R05586, EC 2.3.1.16). Catalysed by acetyl-CoA acyltransferase: H4W19_04940.
* Biotin <=> Biotinyl-5'-AMP. ATP + Biotin <=> Diphosphate + Biotinyl-5'-AMP (R01074, EC 6.3.4.15). Catalysed by BirA family transcriptional regulator, biotin operon repressor / biotin---[acetyl-CoA-carboxylase] ligase: birA (H4W19_16005).
* Biotinyl-5'-AMP <=> Holo-[carboxylase]. Biotinyl-5'-AMP + Apo-[carboxylase] <=> AMP + Holo-[carboxylase] (R05145, EC 6.3.4.15). Catalysed by BirA family transcriptional regulator, biotin operon repressor / biotin---[acetyl-CoA-carboxylase] ligase: birA.
* HCO3- <=> CO2. HCO3- + H+ <=> CO2 + H2O (R10092, EC 4.2.1.1). Catalysed by carbonic anhydrase: can (H4W19_03335).
* Maltose <=> D-Glucose. Maltose + H2O <=> 2 D-Glucose (R00028, EC 3.2.1.20). Catalysed by alpha-glucosidase: H4W19_02255, H4W19_08545.
* S-Adenosyl-L-homocysteine <=> S-Inosyl-L-homocysteine. S-Adenosyl-L-homocysteine + H2O <=> S-Inosyl-L-homocysteine + Ammonia (R00193, EC 3.5.4.28). Catalysed by 5-methylthioadenosine/S-adenosylhomocysteine deaminase: H4W19_02365.
* 7,8-Dihydrobiopterin <=> Biopterin. 7,8-Dihydrobiopterin + NADP+ <=> Biopterin + NADPH + H+ (R12644, EC 1.5.1.33). Catalysed by pteridine reductase: H4W19_14145.
* Tetrahydrobiopterin <=> Biopterin. Tetrahydrobiopterin + 2 NADP+ <=> Biopterin + 2 NADPH + 2 H+ (R01812, EC 1.5.1.33). Catalysed by pteridine reductase: H4W19_14145.
* Tetrahydrobiopterin <=> 4a-Hydroxytetrahydrobiopterin. L-Phenylalanine + Tetrahydrobiopterin + Oxygen <=> L-Tyrosine + 4a-Hydroxytetrahydrobiopterin (R07211, EC 1.14.16.1). Catalysed by phenylalanine-4-hydroxylase: H4W19_13270.
* 4a-Hydroxytetrahydrobiopterin <=> Dihydrobiopterin. 4a-Hydroxytetrahydrobiopterin <=> Dihydrobiopterin + H2O (R04734, EC 4.2.1.96). Catalysed by 4a-hydroxytetrahydrobiopterin dehydratase: H4W19_05070.
* Tetrahydrobiopterin <=> 7,8-Dihydrobiopterin. Tetrahydrobiopterin + NADP+ <=> 7,8-Dihydrobiopterin + NADPH + H+ (R11765, EC 1.5.1.3, 1.5.1.33). Catalysed by dihydrofolate reductase: H4W19_17455; pteridine reductase: H4W19_14145.
* Naringenin <=> Naringenin 7-O-beta-D-glucoside. Naringenin 7-O-beta-D-glucoside + H2O <=> Naringenin + beta-D-Glucose (R13081, EC 3.2.1.21). Catalysed by beta-glucosidase: H4W19_05910, H4W19_08250, H4W19_17215.
* Tyramine <=> 4-Hydroxyphenylacetaldehyde. Tyramine + H2O + Oxygen <=> 4-Hydroxyphenylacetaldehyde + Ammonia + Hydrogen peroxide (R02382, EC 1.4.3.4). Catalysed by monoamine oxidase: H4W19_13675.
* (S)-4-Hydroxymandelonitrile <=> Dhurrin. Dhurrin + H2O <=> (S)-4-Hydroxymandelonitrile + beta-D-Glucose (R10035, EC 3.2.1.21). Catalysed by beta-glucosidase: H4W19_05910, H4W19_08250, H4W19_17215.
* N-Acylsphingosine <=> Glucosylceramide. Glucosylceramide + H2O <=> D-Glucose + N-Acylsphingosine (R01498, EC 3.2.1.45). Catalysed by glucosylceramidase: H4W19_08260, H4W19_15370.
* S-(Hydroxymethyl)glutathione <=> S-Formylglutathione. S-(Hydroxymethyl)glutathione + NAD+ <=> S-Formylglutathione + NADH + H+ (R06983, EC 1.1.1.284). Catalysed by S-(hydroxymethyl)glutathione dehydrogenase / alcohol dehydrogenase: H4W19_14370.
* S-Formylglutathione <=> Formate. S-Formylglutathione + H2O <=> Formate + Glutathione (R00527, EC 3.1.2.12). Catalysed by S-formylglutathione hydrolase: fghA (H4W19_14380).
* Dimethylamine <=> Methylamine. Dimethylamine + H2O + Electron-transferring flavoprotein <=> Methylamine + Formaldehyde + Reduced electron-transferring flavoprotein (R01588, EC 1.5.8.1). Catalysed by dimethylamine/trimethylamine dehydrogenase: H4W19_11290.
* Trimethylamine <=> Dimethylamine. Trimethylamine + H2O + Electron-transferring flavoprotein <=> Dimethylamine + Formaldehyde + Reduced electron-transferring flavoprotein (R02511, EC 1.5.8.2). Catalysed by dimethylamine/trimethylamine dehydrogenase: H4W19_11290.
* Molybdoenzyme molybdenum cofactor <=> Guanylyl molybdenum cofactor. Molybdoenzyme molybdenum cofactor + GTP <=> Guanylyl molybdenum cofactor + Diphosphate (R11581, EC 2.7.7.77). Catalysed by molybdenum cofactor guanylyltransferase: H4W19_11160.
* Molybdoenzyme molybdenum cofactor <=> Cytidylyl molybdenum cofactor. Molybdoenzyme molybdenum cofactor + CTP <=> Cytidylyl molybdenum cofactor + Diphosphate (R11582, EC 2.7.7.76). Catalysed by molybdenum cofactor cytidylyltransferase: H4W19_10840.
* Dopamine <=> 3,4-Dihydroxyphenylacetaldehyde. Dopamine + H2O + Oxygen <=> 3,4-Dihydroxyphenylacetaldehyde + Ammonia + Hydrogen peroxide (R04300, EC 1.4.3.4). Catalysed by monoamine oxidase: H4W19_13675.
* 3-Methoxytyramine <=> 3-Methoxy-4-hydroxyphenylacetaldehyde. 3-Methoxytyramine + H2O + Oxygen <=> 3-Methoxy-4-hydroxyphenylacetaldehyde + Hydrogen peroxide + Ammonia (R04890, EC 1.4.3.4). Catalysed by monoamine oxidase: H4W19_13675.
* Propanoate <=> Propanoyl-CoA. ATP + Propanoate + CoA <=> AMP + Diphosphate + Propanoyl-CoA (R00925, EC 6.2.1.1, 6.2.1.17). Catalysed by acetyl-CoA synthetase: acs; propionyl-CoA synthetase: prpE (H4W19_18135).
* D-Tagatose 6-phosphate <=> D-Tagatose 1,6-bisphosphate. D-Tagatose 6-phosphate + ATP <=> D-Tagatose 1,6-bisphosphate + ADP (R03236, EC 2.7.1.11). Catalysed by ATP-dependent phosphofructokinase / diphosphate-dependent phosphofructokinase: H4W19_10390.
* myo-Inositol 4-phosphate <=> myo-Inositol. myo-Inositol 4-phosphate + H2O <=> myo-Inositol + Orthophosphate (R01186, EC 3.1.3.25). Catalysed by myo-inositol-1(or 4)-monophosphatase: H4W19_08090.
* N-Carbamoylputrescine <=> Putrescine. N-Carbamoylputrescine + H2O <=> Putrescine + CO2 + Ammonia (R01152, EC 3.5.1.53). Catalysed by N-carbamoylputrescine amidase: H4W19_05020.
* 4-Aminobutyraldehyde <=> 4-Aminobutanoate. 4-Aminobutyraldehyde + NAD+ + H2O <=> 4-Aminobutanoate + NADH + H+ (R02549, EC 1.2.1.-). Catalysed by 4-guanidinobutyraldehyde dehydrogenase / NAD-dependent aldehyde dehydrogenase: H4W19_01045.
* Putrescine <=> 4-Aminobutyraldehyde. Putrescine + Pyruvate <=> 4-Aminobutyraldehyde + L-Alanine (R08714, EC 2.6.1.113). Catalysed by putrescine---pyruvate transaminase: H4W19_01085.
* 5-Hydroxy-N-formylkynurenine <=> 5-Hydroxykynurenine. 5-Hydroxy-N-formylkynurenine + H2O <=> 5-Hydroxykynurenine + Formate (R04911, EC 3.5.1.9). Catalysed by arylformamidase: H4W19_13550.
* L-Noradrenaline <=> 3,4-Dihydroxymandelaldehyde. L-Noradrenaline + H2O + Oxygen <=> 3,4-Dihydroxymandelaldehyde + Ammonia + Hydrogen peroxide (R02532, EC 1.4.3.4). Catalysed by monoamine oxidase: H4W19_13675.
* 3,4-Dihydroxymandelaldehyde <=> L-Adrenaline. L-Adrenaline + H2O + Oxygen <=> 3,4-Dihydroxymandelaldehyde + Methylamine + Hydrogen peroxide (R02919, EC 1.4.3.4). Catalysed by monoamine oxidase: H4W19_13675.
* L-Metanephrine <=> 3-Methoxy-4-hydroxyphenylglycolaldehyde. L-Metanephrine + H2O + Oxygen <=> 3-Methoxy-4-hydroxyphenylglycolaldehyde + Hydrogen peroxide + Methylamine (R04894, EC 1.4.3.4). Catalysed by monoamine oxidase: H4W19_13675.
* 3,4-Dihydroxymandelaldehyde <=> 3,4-Dihydroxyphenylethyleneglycol. 3,4-Dihydroxyphenylethyleneglycol + NAD+ <=> 3,4-Dihydroxymandelaldehyde + NADH + H+ (R04880, EC 1.1.1.1). Catalysed by S-(hydroxymethyl)glutathione dehydrogenase / alcohol dehydrogenase: H4W19_14370; alcohol dehydrogenase, propanol-preferring: adhP.
* L-Normetanephrine <=> 3-Methoxy-4-hydroxyphenylglycolaldehyde. L-Normetanephrine + H2O + Oxygen <=> 3-Methoxy-4-hydroxyphenylglycolaldehyde + Ammonia + Hydrogen peroxide (R04893, EC 1.4.3.4). Catalysed by monoamine oxidase: H4W19_13675.
* Creatinine <=> N-Methylhydantoin. Creatinine + H2O <=> N-Methylhydantoin + Ammonia (R02922, EC 3.5.4.21). Catalysed by cytosine/creatinine deaminase: H4W19_15485.
* L-Glutamate 5-semialdehyde <=> L-Glutamate. L-Glutamate 5-semialdehyde + NAD+ + H2O <=> L-Glutamate + NADH + H+ (R00245, EC 1.2.1.88). Catalysed by RHH-type transcriptional regulator, proline utilization regulon repressor / proline dehydrogenase / delta 1-pyrroline-5-carboxylate dehydrogenase: putA.
* 3'-Phosphoadenylyl sulfate <=> Adenylyl sulfate. 3'-Phosphoadenylyl sulfate + H2O <=> Adenylyl sulfate + Orthophosphate (R00508, EC 3.1.3.7). Catalysed by 3'(2'), 5'-bisphosphate nucleotidase: cysQ (H4W19_17345).
* sn-Glycerol 3-phosphate <=> Glycerone phosphate. sn-Glycerol 3-phosphate + NAD+ <=> Glycerone phosphate + NADH + H+ (R00842, EC 1.1.1.94). Catalysed by glycerol-3-phosphate dehydrogenase (NAD(P)+): H4W19_13800.
* sn-Glycerol 3-phosphate <=> Glycerone phosphate. sn-Glycerol 3-phosphate + NADP+ <=> Glycerone phosphate + NADPH + H+ (R00844, EC 1.1.1.94). Catalysed by glycerol-3-phosphate dehydrogenase (NAD(P)+): H4W19_13800.
* sn-Glycerol 3-phosphate <=> 1-Acyl-sn-glycerol 3-phosphate. Acyl phosphate + sn-Glycerol 3-phosphate <=> 1-Acyl-sn-glycerol 3-phosphate + Orthophosphate (R12241, EC 2.3.1.275). Catalysed by acyl phosphate:glycerol-3-phosphate acyltransferase: plsY (H4W19_16000).
* 1-Organyl-2-lyso-sn-glycero-3-phosphocholine <=> 1-Radyl-2-acyl-sn-glycero-3-phosphocholine. 1-Radyl-2-acyl-sn-glycero-3-phosphocholine + H2O <=> 1-Organyl-2-lyso-sn-glycero-3-phosphocholine + Carboxylate (R07387, EC 3.1.1.4). Catalysed by phospholipase A1/A2: H4W19_06260.
* 1,2-Diacyl-sn-glycerol <=> Phosphatidate. ATP + 1,2-Diacyl-sn-glycerol <=> ADP + Phosphatidate (R02240, EC 2.7.1.107). Catalysed by diacylglycerol kinase (ATP): H4W19_09975, H4W19_17420.
* N-Acetyl-D-glucosamine 6-phosphate <=> D-Glucosamine 6-phosphate. N-Acetyl-D-glucosamine 6-phosphate + H2O <=> D-Glucosamine 6-phosphate + Acetate (R02059, EC 3.5.1.25). Catalysed by N-acetylglucosamine-6-phosphate deacetylase: nagA (H4W19_14210).
* 3-(Methylthio)propanoate <=> 1,2-Dihydroxy-5-(methylthio)pent-1-en-3-one. 1,2-Dihydroxy-5-(methylthio)pent-1-en-3-one + Oxygen <=> 3-(Methylthio)propanoate + Formate + CO (R07363, EC 1.13.11.53). Catalysed by 1,2-dihydroxy-3-keto-5-methylthiopentene dioxygenase: H4W19_02575.
* Phytic acid <=> D-myo-Inositol 1,2,4,5,6-pentakisphosphate. Phytic acid + H2O <=> D-myo-Inositol 1,2,4,5,6-pentakisphosphate + Orthophosphate (R03371, EC 3.1.3.8). Catalysed by 3-phytase: H4W19_08140, H4W19_09190.
* Globotriaosylceramide <=> Globoside. H2O + Globoside <=> N-Acetyl-D-galactosamine + Globotriaosylceramide (R05963, EC 3.2.1.52). Catalysed by hexosaminidase: H4W19_14180.
* GM3 <=> GM2. GM2 + H2O <=> GM3 + N-Acetyl-D-galactosamine (R06004, EC 3.2.1.52). Catalysed by hexosaminidase: H4W19_14180.
* 5-Dehydro-4-deoxy-D-glucuronate <=> (4S)-4,6-Dihydroxy-2,5-dioxohexanoate (R04383, EC 5.3.1.17). Catalysed by 4-deoxy-L-threo-5-hexosulose-uronate ketol-isomerase: kduI (H4W19_15820).
* CDP-diacylglycerol <=> Phosphatidylglycerophosphate. CDP-diacylglycerol + sn-Glycerol 3-phosphate <=> CMP + Phosphatidylglycerophosphate (R01801, EC 2.7.8.5). Catalysed by CDP-diacylglycerol---glycerol-3-phosphate 3-phosphatidyltransferase: pgsA (H4W19_06045).
* Cardiolipin <=> Phosphatidylglycerol. 2 Phosphatidylglycerol <=> Cardiolipin + Glycerol (R07390, EC 2.7.8.-). Catalysed by cardiolipin synthase A/B: cls (H4W19_12210), cls (H4W19_13205).
* Cardiolipin <=> Phosphatidylglycerol. Phosphatidylglycerol + Phosphatidylethanolamine <=> Cardiolipin + Ethanolamine (R11062, EC 2.7.8.-). Catalysed by cardiolipin synthase C: H4W19_01150.
* D-Glucose 6-phosphate <=> D-Glucose. ATP + D-Glucose <=> ADP + D-Glucose 6-phosphate (R00299, EC 2.7.1.2). Catalysed by glucokinase: H4W19_04655, glk, H4W19_14190, H4W19_15305.
* D-Glucose 6-phosphate <=> D-Fructose 6-phosphate (R00771, EC 5.3.1.9). Catalysed by glucose-6-phosphate isomerase: pgi.
